Generated by homology with MetaCyc database (JunGeng/Microbiota-D3), a genome-scale metabolic model of Ruminococcus champanellensis 18P13 = JCM 17042: subsystems with one or two reactions (part 2 of 4)

geranylgeranyl diphosphate biosynthesis
1. geranylgeranyl pyrophosphate synthase;geranylgeranyl diohosphate synthase;geranylgeranyl diphosphate synthase;omega,E,E,E-geranyl-geranyl diphosphate synthase;farnesyltranstransferase;fusicoccadiene synthase (FARNESYLTRANSTRANSFERASE-RXN), EC 2.5.1.29
   isopentenyl diphosphate + (2E,6E)-farnesyl diphosphate => geranylgeranyl diphosphate + diphosphate  (system)
   Genes: WP_147645662.1

ophiobolin F biosynthesis
1. geranylgeranyl pyrophosphate synthase;geranylgeranyl diohosphate synthase;geranylgeranyl diphosphate synthase;omega,E,E,E-geranyl-geranyl diphosphate synthase;farnesyltranstransferase;fusicoccadiene synthase (FARNESYLTRANSTRANSFERASE-RXN), EC 2.5.1.29
   isopentenyl diphosphate + (2E,6E)-farnesyl diphosphate => geranylgeranyl diphosphate + diphosphate  (system)
   Genes: WP_147645662.1

paspaline biosynthesis
1. geranylgeranyl pyrophosphate synthase;geranylgeranyl diohosphate synthase;geranylgeranyl diphosphate synthase;omega,E,E,E-geranyl-geranyl diphosphate synthase;farnesyltranstransferase;fusicoccadiene synthase (FARNESYLTRANSTRANSFERASE-RXN), EC 2.5.1.29
   isopentenyl diphosphate + (2E,6E)-farnesyl diphosphate => geranylgeranyl diphosphate + diphosphate  (system)
   Genes: WP_147645662.1

plaunotol biosynthesis
1. geranylgeranyl pyrophosphate synthase;geranylgeranyl diohosphate synthase;geranylgeranyl diphosphate synthase;omega,E,E,E-geranyl-geranyl diphosphate synthase;farnesyltranstransferase;fusicoccadiene synthase (FARNESYLTRANSTRANSFERASE-RXN), EC 2.5.1.29
   isopentenyl diphosphate + (2E,6E)-farnesyl diphosphate => geranylgeranyl diphosphate + diphosphate  (system)
   Genes: WP_147645662.1

methylphosphonate degradation II
1. 5-phospho-alpha-D-ribose 1,2-cyclic phosphate 1-phsophohydrolase (RXN-14995), EC 3.1.4.57
   5-phospho-alpha-D-ribose 1,2-cyclic phosphate + H2O => D-ribofuranose 2,5-bisphosphate + H+  (system)
   Genes: RUM_RS10525
   Evidence: PMID 24147537
2. D-ribose 2,5-bisphosphate 2-phsophohydrolase (RXN-14996), EC 3.1.4.57
   D-ribofuranose 2,5-bisphosphate + H2O => ribose-5-phosphate + phosphate  (system)
   Genes: RUM_RS10525
   Evidence: PMID 24147537

flavin biosynthesis I (bacteria and plants)
1. riboflavin kinase (RIBOFLAVINKIN-RXN), EC 2.7.1.26
   ATP + riboflavin => ADP + FMN + H+  (system)
   Genes: ribF
2. FAD synthetase;FMN adenylyltransferase (FADSYN-RXN), EC 2.7.7.2
   ATP + FMN + H+ => FAD + diphosphate  (system)
   Genes: ribF

flavin biosynthesis II (archaea)
1. FAD synthetase;FMN adenylyltransferase (FADSYN-RXN), EC 2.7.7.2
   ATP + FMN + H+ => FAD + diphosphate  (system)
   Genes: ribF

flavin biosynthesis III (fungi)
1. riboflavin kinase (RIBOFLAVINKIN-RXN), EC 2.7.1.26
   ATP + riboflavin => ADP + FMN + H+  (system)
   Genes: ribF
2. FAD synthetase;FMN adenylyltransferase (FADSYN-RXN), EC 2.7.7.2
   ATP + FMN + H+ => FAD + diphosphate  (system)
   Genes: ribF

flavin biosynthesis IV (mammalian)
1. riboflavin kinase (RIBOFLAVINKIN-RXN), EC 2.7.1.26
   ATP + riboflavin => ADP + FMN + H+  (system)
   Genes: ribF
2. FAD synthetase;FMN adenylyltransferase (FADSYN-RXN), EC 2.7.7.2
   ATP + FMN + H+ => FAD + diphosphate  (system)
   Genes: ribF

L-alanine biosynthesis III
1. cysteine desulfurase;L-cysteine:[protein cysteine] sulfurtransferase (RXN0-308)
   L-cysteine + -Cys- => L-alanine + C15812  (system)
   Genes: nifS or RUM_RS06570

molybdenum cofactor biosynthesis
1. cysteine desulfurase;L-cysteine:[protein cysteine] sulfurtransferase (RXN0-308)
   L-cysteine + -Cys- => L-alanine + C15812  (system)
   Genes: nifS or RUM_RS06570

tRNA-uridine 2-thiolation (cytoplasmic)
1. cysteine desulfurase;L-cysteine:[protein cysteine] sulfurtransferase (RXN0-308)
   L-cysteine + -Cys- => L-alanine + C15812  (system)
   Genes: nifS or RUM_RS06570

tRNA-uridine 2-thiolation (mammalian mitochondria)
1. cysteine desulfurase;L-cysteine:[protein cysteine] sulfurtransferase (RXN0-308)
   L-cysteine + -Cys- => L-alanine + C15812  (system)
   Genes: nifS or RUM_RS06570

tRNA-uridine 2-thiolation (thermophilic bacteria)
1. cysteine desulfurase;L-cysteine:[protein cysteine] sulfurtransferase (RXN0-308)
   L-cysteine + -Cys- => L-alanine + C15812  (system)
   Genes: nifS or RUM_RS06570

thiazole biosynthesis I (facultative anaerobic bacteria)
1. cysteine desulfurase;L-cysteine:[protein cysteine] sulfurtransferase (RXN0-308)
   L-cysteine + -Cys- => L-alanine + C15812  (system)
   Genes: nifS or RUM_RS06570
2. 1-deoxy-D-xylulose-5-phosphate synthase;1-deoxy-D-xylulose 5-phosphate synthase;1-deoxyxylulose-5-phosphate synthase (DXS-RXN), EC 2.2.1.7
   D-glyceraldehyde 3-phosphate + H+ + pyruvate => CO2 + 1-deoxy-D-xylulose 5-phosphate  (system)
   Genes: RUM_RS04335 or WP_049775572.1

D-allose degradation
1. allose-6-phosphate isomerase (RXN0-303)
   aldehydo-D-allose 6-phosphate <=> D-allulose 6-phosphate  (system)
   Genes: rpiB

methyl ketone biosynthesis (engineered)
1. enoyl-CoA hydratase;(3S)-3-hydroxyacyl-CoA hydro-lyase;2-enoyl-CoA hydratase;Enoyl-CoA hydratase, mitochondrial (ENOYL-COA-HYDRAT-RXN), EC 4.2.1.17
   trans-2,3-dehydroacyl-CoA + H2O => (3S)-3-hydroxyacyl-CoA  (system)
   Genes: RUM_RS10655
2. 3-hydroxyacyl-CoA dehydrogenase;(S)-3-hydroxyacyl-CoA:NAD+ oxidoreductase;Hydroxyacyl-coenzyme A dehydrogenase, mitochondrial;3S-hydroxyacyl-CoA dehydrogenase;3-hydroxyacyl-CoA dehydrogenase type-2 (OHACYL-COA-DEHYDROG-RXN), EC 1.1.1.35
   (3S)-3-hydroxyacyl-CoA + NAD+ => 3-KETOACYL-COA + NADH + H+  (system)
   Genes: RUM_RS10655

unsaturated, even numbered fatty acid beta-oxidation
1. enoyl-CoA hydratase;(3S)-3-hydroxyacyl-CoA hydro-lyase;2-enoyl-CoA hydratase;Enoyl-CoA hydratase, mitochondrial (ENOYL-COA-HYDRAT-RXN), EC 4.2.1.17
   trans-2,3-dehydroacyl-CoA + H2O => (3S)-3-hydroxyacyl-CoA  (system)
   Genes: RUM_RS10655
2. 3-hydroxyacyl-CoA epimerase;3-hydroxybutyryl-CoA epimerase (OHBUTYRYL-COA-EPIM-RXN), EC 5.1.2.3
   D-3-HYDROXYACYL-COA <=> (3S)-3-hydroxyacyl-CoA  (system)
   Genes: RUM_RS10655

fatty acid beta-oxidation III (unsaturated, odd number)
1. dodecenoyl-CoA D-isomerase;enoyl-CoA isomerase;d3,d2-Enoyl-CoA Isomerase;Delta3-cis-Delta2-trans-enoyl-CoA isomerase;3,2-trans-enoyl-CoA isomerase;Delta3,Delta2-enoyl-CoA isomerase;enoyl-CoA (cis)-(trans) isomerase (ENOYL-COA-DELTA-ISOM-RXN), EC 5.3.3.8
   CIS-DELTA3-ENOYL-COA <=> trans-2,3-dehydroacyl-CoA  (system)
   Genes: RUM_RS10655

pyridoxal 5'-phosphate biosynthesis I
1. 1-deoxy-D-xylulose-5-phosphate synthase;1-deoxy-D-xylulose 5-phosphate synthase;1-deoxyxylulose-5-phosphate synthase (DXS-RXN), EC 2.2.1.7
   D-glyceraldehyde 3-phosphate + H+ + pyruvate => CO2 + 1-deoxy-D-xylulose 5-phosphate  (system)
   Genes: RUM_RS04335 or WP_049775572.1

pyrimidine deoxyribonucleotides de novo biosynthesis II
1. dUTP diphosphatase;dUTP pyrophosphohydrolase;deoxyuridine 5'-triphosphate nucleotidohydrolase;deoxyuridine triphosphatase (DUTP-PYROP-RXN), EC 3.6.1.23, 3.6.1.9
   dUTP + H2O => dUMP + diphosphate + H+  (system)
   Genes: dut
2. dTDP kinase (DTDPKIN-RXN), EC 2.7.4.6
   ATP + dTDP => ADP + dTTP  (system)
   Genes: RUM_RS07235

pyrimidine deoxyribonucleotides dephosphorylation
1. dUTP diphosphatase;dUTP pyrophosphohydrolase;deoxyuridine 5'-triphosphate nucleotidohydrolase;deoxyuridine triphosphatase (DUTP-PYROP-RXN), EC 3.6.1.23, 3.6.1.9
   dUTP + H2O => dUMP + diphosphate + H+  (system)
   Genes: dut

pyrimidine deoxyribonucleotides biosynthesis from CTP
1. dTDP kinase (DTDPKIN-RXN), EC 2.7.4.6
   ATP + dTDP => ADP + dTTP  (system)
   Genes: RUM_RS07235
2. dCDP kinase (DCDPKIN-RXN), EC 2.7.4.6
   ATP + dCDP => ADP + dCTP  (system)
   Genes: RUM_RS07235

pyrimidine deoxyribonucleotides de novo biosynthesis IV
1. dTDP kinase (DTDPKIN-RXN), EC 2.7.4.6
   ATP + dTDP => ADP + dTTP  (system)
   Genes: RUM_RS07235
2. dCDP kinase (DCDPKIN-RXN), EC 2.7.4.6
   ATP + dCDP => ADP + dCTP  (system)
   Genes: RUM_RS07235

dTDP-3-acetamido-3,6-dideoxy-alpha-D-glucose biosynthesis
1. glucose-1-phosphate thymidylyltransferase;dTDP-glucose pyrophosphorylase (DTDPGLUCOSEPP-RXN), EC 2.7.7.24
   alpha-D-glucopyranose 1-phosphate + H+ + dTTP => dTDP-alpha-D-glucose + diphosphate  (system)
   Genes: rfbA
2. dTDP-glucose 4,6-dehydratase;dTDP-D-glucose 4,6-dehydratase;dTDP-glucose-4,6-dehydratase (DTDPGLUCDEHYDRAT-RXN), EC 4.2.1.46
   dTDP-alpha-D-glucose => dTDP-4-dehydro-6-deoxy-alpha-D-glucopyranose + H2O  (system)
   Genes: rfbB

dTDP-3-acetamido-alpha-D-fucose biosynthesis
1. glucose-1-phosphate thymidylyltransferase;dTDP-glucose pyrophosphorylase (DTDPGLUCOSEPP-RXN), EC 2.7.7.24
   alpha-D-glucopyranose 1-phosphate + H+ + dTTP => dTDP-alpha-D-glucose + diphosphate  (system)
   Genes: rfbA
2. dTDP-glucose 4,6-dehydratase;dTDP-D-glucose 4,6-dehydratase;dTDP-glucose-4,6-dehydratase (DTDPGLUCDEHYDRAT-RXN), EC 4.2.1.46
   dTDP-alpha-D-glucose => dTDP-4-dehydro-6-deoxy-alpha-D-glucopyranose + H2O  (system)
   Genes: rfbB

dTDP-6-deoxy-alpha-D-allose biosynthesis
1. glucose-1-phosphate thymidylyltransferase;dTDP-glucose pyrophosphorylase (DTDPGLUCOSEPP-RXN), EC 2.7.7.24
   alpha-D-glucopyranose 1-phosphate + H+ + dTTP => dTDP-alpha-D-glucose + diphosphate  (system)
   Genes: rfbA
2. dTDP-glucose 4,6-dehydratase;dTDP-D-glucose 4,6-dehydratase;dTDP-glucose-4,6-dehydratase (DTDPGLUCDEHYDRAT-RXN), EC 4.2.1.46
   dTDP-alpha-D-glucose => dTDP-4-dehydro-6-deoxy-alpha-D-glucopyranose + H2O  (system)
   Genes: rfbB

dTDP-D-beta-fucofuranose biosynthesis
1. glucose-1-phosphate thymidylyltransferase;dTDP-glucose pyrophosphorylase (DTDPGLUCOSEPP-RXN), EC 2.7.7.24
   alpha-D-glucopyranose 1-phosphate + H+ + dTTP => dTDP-alpha-D-glucose + diphosphate  (system)
   Genes: rfbA
2. dTDP-glucose 4,6-dehydratase;dTDP-D-glucose 4,6-dehydratase;dTDP-glucose-4,6-dehydratase (DTDPGLUCDEHYDRAT-RXN), EC 4.2.1.46
   dTDP-alpha-D-glucose => dTDP-4-dehydro-6-deoxy-alpha-D-glucopyranose + H2O  (system)
   Genes: rfbB

dTDP-D-desosamine biosynthesis
1. glucose-1-phosphate thymidylyltransferase;dTDP-glucose pyrophosphorylase (DTDPGLUCOSEPP-RXN), EC 2.7.7.24
   alpha-D-glucopyranose 1-phosphate + H+ + dTTP => dTDP-alpha-D-glucose + diphosphate  (system)
   Genes: rfbA
2. dTDP-glucose 4,6-dehydratase;dTDP-D-glucose 4,6-dehydratase;dTDP-glucose-4,6-dehydratase (DTDPGLUCDEHYDRAT-RXN), EC 4.2.1.46
   dTDP-alpha-D-glucose => dTDP-4-dehydro-6-deoxy-alpha-D-glucopyranose + H2O  (system)
   Genes: rfbB

dTDP-D-forosamine biosynthesis
1. glucose-1-phosphate thymidylyltransferase;dTDP-glucose pyrophosphorylase (DTDPGLUCOSEPP-RXN), EC 2.7.7.24
   alpha-D-glucopyranose 1-phosphate + H+ + dTTP => dTDP-alpha-D-glucose + diphosphate  (system)
   Genes: rfbA
2. dTDP-glucose 4,6-dehydratase;dTDP-D-glucose 4,6-dehydratase;dTDP-glucose-4,6-dehydratase (DTDPGLUCDEHYDRAT-RXN), EC 4.2.1.46
   dTDP-alpha-D-glucose => dTDP-4-dehydro-6-deoxy-alpha-D-glucopyranose + H2O  (system)
   Genes: rfbB

dTDP-D-olivose, dTDP-D-oliose and dTDP-D-mycarose biosynthesis
1. glucose-1-phosphate thymidylyltransferase;dTDP-glucose pyrophosphorylase (DTDPGLUCOSEPP-RXN), EC 2.7.7.24
   alpha-D-glucopyranose 1-phosphate + H+ + dTTP => dTDP-alpha-D-glucose + diphosphate  (system)
   Genes: rfbA
2. dTDP-glucose 4,6-dehydratase;dTDP-D-glucose 4,6-dehydratase;dTDP-glucose-4,6-dehydratase (DTDPGLUCDEHYDRAT-RXN), EC 4.2.1.46
   dTDP-alpha-D-glucose => dTDP-4-dehydro-6-deoxy-alpha-D-glucopyranose + H2O  (system)
   Genes: rfbB

dTDP-D-ravidosamine and dTDP-4-acetyl-D-ravidosamine biosynthesis
1. glucose-1-phosphate thymidylyltransferase;dTDP-glucose pyrophosphorylase (DTDPGLUCOSEPP-RXN), EC 2.7.7.24
   alpha-D-glucopyranose 1-phosphate + H+ + dTTP => dTDP-alpha-D-glucose + diphosphate  (system)
   Genes: rfbA
2. dTDP-glucose 4,6-dehydratase;dTDP-D-glucose 4,6-dehydratase;dTDP-glucose-4,6-dehydratase (DTDPGLUCDEHYDRAT-RXN), EC 4.2.1.46
   dTDP-alpha-D-glucose => dTDP-4-dehydro-6-deoxy-alpha-D-glucopyranose + H2O  (system)
   Genes: rfbB

dTDP-L-megosamine biosynthesis
1. glucose-1-phosphate thymidylyltransferase;dTDP-glucose pyrophosphorylase (DTDPGLUCOSEPP-RXN), EC 2.7.7.24
   alpha-D-glucopyranose 1-phosphate + H+ + dTTP => dTDP-alpha-D-glucose + diphosphate  (system)
   Genes: rfbA
2. dTDP-glucose 4,6-dehydratase;dTDP-D-glucose 4,6-dehydratase;dTDP-glucose-4,6-dehydratase (DTDPGLUCDEHYDRAT-RXN), EC 4.2.1.46
   dTDP-alpha-D-glucose => dTDP-4-dehydro-6-deoxy-alpha-D-glucopyranose + H2O  (system)
   Genes: rfbB

dTDP-L-mycarose biosynthesis
1. glucose-1-phosphate thymidylyltransferase;dTDP-glucose pyrophosphorylase (DTDPGLUCOSEPP-RXN), EC 2.7.7.24
   alpha-D-glucopyranose 1-phosphate + H+ + dTTP => dTDP-alpha-D-glucose + diphosphate  (system)
   Genes: rfbA
2. dTDP-glucose 4,6-dehydratase;dTDP-D-glucose 4,6-dehydratase;dTDP-glucose-4,6-dehydratase (DTDPGLUCDEHYDRAT-RXN), EC 4.2.1.46
   dTDP-alpha-D-glucose => dTDP-4-dehydro-6-deoxy-alpha-D-glucopyranose + H2O  (system)
   Genes: rfbB

dTDP-L-olivose biosynthesis
1. glucose-1-phosphate thymidylyltransferase;dTDP-glucose pyrophosphorylase (DTDPGLUCOSEPP-RXN), EC 2.7.7.24
   alpha-D-glucopyranose 1-phosphate + H+ + dTTP => dTDP-alpha-D-glucose + diphosphate  (system)
   Genes: rfbA
2. dTDP-glucose 4,6-dehydratase;dTDP-D-glucose 4,6-dehydratase;dTDP-glucose-4,6-dehydratase (DTDPGLUCDEHYDRAT-RXN), EC 4.2.1.46
   dTDP-alpha-D-glucose => dTDP-4-dehydro-6-deoxy-alpha-D-glucopyranose + H2O  (system)
   Genes: rfbB

dTDP-N-acetylthomosamine biosynthesis
1. glucose-1-phosphate thymidylyltransferase;dTDP-glucose pyrophosphorylase (DTDPGLUCOSEPP-RXN), EC 2.7.7.24
   alpha-D-glucopyranose 1-phosphate + H+ + dTTP => dTDP-alpha-D-glucose + diphosphate  (system)
   Genes: rfbA
2. dTDP-glucose 4,6-dehydratase;dTDP-D-glucose 4,6-dehydratase;dTDP-glucose-4,6-dehydratase (DTDPGLUCDEHYDRAT-RXN), EC 4.2.1.46
   dTDP-alpha-D-glucose => dTDP-4-dehydro-6-deoxy-alpha-D-glucopyranose + H2O  (system)
   Genes: rfbB

dTDP-N-acetylviosamine biosynthesis
1. glucose-1-phosphate thymidylyltransferase;dTDP-glucose pyrophosphorylase (DTDPGLUCOSEPP-RXN), EC 2.7.7.24
   alpha-D-glucopyranose 1-phosphate + H+ + dTTP => dTDP-alpha-D-glucose + diphosphate  (system)
   Genes: rfbA
2. dTDP-glucose 4,6-dehydratase;dTDP-D-glucose 4,6-dehydratase;dTDP-glucose-4,6-dehydratase (DTDPGLUCDEHYDRAT-RXN), EC 4.2.1.46
   dTDP-alpha-D-glucose => dTDP-4-dehydro-6-deoxy-alpha-D-glucopyranose + H2O  (system)
   Genes: rfbB

dTDP-alpha-D-mycaminose biosynthesis
1. glucose-1-phosphate thymidylyltransferase;dTDP-glucose pyrophosphorylase (DTDPGLUCOSEPP-RXN), EC 2.7.7.24
   alpha-D-glucopyranose 1-phosphate + H+ + dTTP => dTDP-alpha-D-glucose + diphosphate  (system)
   Genes: rfbA
2. dTDP-glucose 4,6-dehydratase;dTDP-D-glucose 4,6-dehydratase;dTDP-glucose-4,6-dehydratase (DTDPGLUCDEHYDRAT-RXN), EC 4.2.1.46
   dTDP-alpha-D-glucose => dTDP-4-dehydro-6-deoxy-alpha-D-glucopyranose + H2O  (system)
   Genes: rfbB

dTDP-beta-L-4-epi-vancosamine biosynthesis
1. glucose-1-phosphate thymidylyltransferase;dTDP-glucose pyrophosphorylase (DTDPGLUCOSEPP-RXN), EC 2.7.7.24
   alpha-D-glucopyranose 1-phosphate + H+ + dTTP => dTDP-alpha-D-glucose + diphosphate  (system)
   Genes: rfbA
2. dTDP-glucose 4,6-dehydratase;dTDP-D-glucose 4,6-dehydratase;dTDP-glucose-4,6-dehydratase (DTDPGLUCDEHYDRAT-RXN), EC 4.2.1.46
   dTDP-alpha-D-glucose => dTDP-4-dehydro-6-deoxy-alpha-D-glucopyranose + H2O  (system)
   Genes: rfbB

dTDP-beta-L-digitoxose biosynthesis
1. glucose-1-phosphate thymidylyltransferase;dTDP-glucose pyrophosphorylase (DTDPGLUCOSEPP-RXN), EC 2.7.7.24
   alpha-D-glucopyranose 1-phosphate + H+ + dTTP => dTDP-alpha-D-glucose + diphosphate  (system)
   Genes: rfbA
2. dTDP-glucose 4,6-dehydratase;dTDP-D-glucose 4,6-dehydratase;dTDP-glucose-4,6-dehydratase (DTDPGLUCDEHYDRAT-RXN), EC 4.2.1.46
   dTDP-alpha-D-glucose => dTDP-4-dehydro-6-deoxy-alpha-D-glucopyranose + H2O  (system)
   Genes: rfbB

DIBOA-glucoside biosynthesis
1. Indole-3-glycerol phosphate lyase;;indoleglycerol phosphate aldolase;indole-3-glycerol phosphate lyase (RXN0-2381), EC 4.1.2.8
   (1S,2R)-1-C-(indol-3-yl)glycerol 3-phosphate <=> D-glyceraldehyde 3-phosphate + indole  (system)
   Genes: trpA

polymyxin resistance
1. UDP-beta-L-threo-pentapyranos-4-ulose aminotransferase;UDP-4-amino-4-deoxy-L-arabinose aminotransferase (RXN0-1863), EC 2.6.1.92, 2.6.1.87
   2-oxoglutarate + UDP-4-amino-4-deoxy-beta-L-arabinopyranose <=> UDP-beta-L-threo-pentapyranos-4-ulose + L-glutamate  (system)
   Genes: RUM_RS04550

uracil degradation I (reductive)
1. dihydrouracil hydrolase;dihydrouracil amidohydrolase;dihydropyrimidinase;5,6-dihydrouracil dihydropyrimidinase;dihydropyrimidase (DIHYDROPYRIMIDINASE-RXN), EC 3.5.2.2
   5,6-dihydrouracil + H2O <=> 3-ureidopropanoate + H+  (system)
   Genes: hydA

CMP-pseudaminate biosynthesis
1. UDP-2-acetamido-2,6-dideoxy-beta-L-arabino-hex-4-ulose aminotransferase (RXN-9999), EC 2.6.1.92
   2-oxoglutarate + UDP-4-amino-4,6-dideoxy-N-acetyl-beta-L-altrosamine <=> UDP-2-acetamido-2,6-dideoxy-beta-L-arabino-hex-4-ulose + L-glutamate  (system)
   Genes: RUM_RS04550
2. UDP-N-acetylglucosamine 4,6-dehydratase;UDP-N-acetylglucosamine 4,6-dehydratase (configuration-inverting) (RXN-9998), EC 4.2.1.115
   UDP-N-acetyl-alpha-D-glucosamine => UDP-2-acetamido-2,6-dideoxy-beta-L-arabino-hex-4-ulose + H2O  (system)
   Genes: RUM_RS04575

CMP-diacetamido-8-epilegionaminic acid biosynthesis
1. UDP-N-acetylglucosamine 4,6-dehydratase;UDP-N-acetylglucosamine 4,6-dehydratase (configuration-inverting) (RXN-9998), EC 4.2.1.115
   UDP-N-acetyl-alpha-D-glucosamine => UDP-2-acetamido-2,6-dideoxy-beta-L-arabino-hex-4-ulose + H2O  (system)
   Genes: RUM_RS04575

UDP-N-acetyl-beta-L-quinovosamine biosynthesis
1. UDP-N-acetylglucosamine 4,6-dehydratase;UDP-N-acetylglucosamine 4,6-dehydratase (configuration-inverting) (RXN-9998), EC 4.2.1.115
   UDP-N-acetyl-alpha-D-glucosamine => UDP-2-acetamido-2,6-dideoxy-beta-L-arabino-hex-4-ulose + H2O  (system)
   Genes: RUM_RS04575
2. UDP-2-acetamido-2,6-dideoxy-beta-L-arabino-hex-4-ulose 3-epimerase (RXN-14759)
   UDP-2-acetamido-2,6-dideoxy-beta-L-arabino-hex-4-ulose => UDP-2-acetamido-2,6-dideoxy-beta-L-lyxo-4-hexulose  (system)
   Genes: RUM_RS04625
   Evidence: PMID 12464616

superpathway of UDP-N-acetylglucosamine-derived O-antigen building blocks biosynthesis
1. UDP-N-acetylglucosamine 4,6-dehydratase;UDP-N-acetylglucosamine 4,6-dehydratase (configuration-inverting) (RXN-9998), EC 4.2.1.115
   UDP-N-acetyl-alpha-D-glucosamine => UDP-2-acetamido-2,6-dideoxy-beta-L-arabino-hex-4-ulose + H2O  (system)
   Genes: RUM_RS04575

phosphatidate metabolism, as a signaling molecule
1. diacylglycerol kinase (DIACYLGLYKIN-RXN), EC 2.7.1.107
   ATP + 1,2-Diacyl-sn-glycerol => ADP + 1-acyl-2-hexadecenoyl-sn-glycero-3-phosphate + H+  (system)
   Genes: RUM_RS00310

guanosine deoxyribonucleotides de novo biosynthesis I
1. dGDP kinase (DGDPKIN-RXN), EC 2.7.4.6
   ATP + dGDP => ADP + dGTP  (system)
   Genes: RUM_RS07235

guanosine deoxyribonucleotides de novo biosynthesis II
1. dGDP kinase (DGDPKIN-RXN), EC 2.7.4.6
   ATP + dGDP => ADP + dGTP  (system)
   Genes: RUM_RS07235

coenzyme A biosynthesis I (prokaryotic)
1. 4'-phosphopantetheine adenylyltransferase;pantetheine-phosphate adenylyltransferase;4'-phosphopantotheine adenylyltransferase (PANTEPADENYLYLTRAN-RXN), EC 2.7.7.3
   ATP + 4'-phosphopantetheine + H+ => 3'-dephospho-CoA + diphosphate  (system)
   Genes: coaD
2. dephospho-CoA kinase (DEPHOSPHOCOAKIN-RXN), EC 2.7.1.24
   ATP + 3'-dephospho-CoA => ADP + CoA + H+  (system)
   Genes: coaE

coenzyme A biosynthesis II (eukaryotic)
1. 4'-phosphopantetheine adenylyltransferase;pantetheine-phosphate adenylyltransferase;4'-phosphopantotheine adenylyltransferase (PANTEPADENYLYLTRAN-RXN), EC 2.7.7.3
   ATP + 4'-phosphopantetheine + H+ => 3'-dephospho-CoA + diphosphate  (system)
   Genes: coaD
2. dephospho-CoA kinase (DEPHOSPHOCOAKIN-RXN), EC 2.7.1.24
   ATP + 3'-dephospho-CoA => ADP + CoA + H+  (system)
   Genes: coaE

purine deoxyribonucleosides degradation II
1. deoxyinosine phosphorylase (DEOXYINOPHOSPHOR-RXN), EC 2.4.2.1
   2'-deoxyinosine + phosphate <=> 2-deoxy-alpha-D-ribose 1-phosphate + hypoxanthine  (system)
   Genes: deoD
2. deoxyguanosine phosphorylase (DEOXYGUANPHOSPHOR-RXN), EC 2.4.2.1
   2'-deoxyguanosine + phosphate <=> 2-deoxy-alpha-D-ribose 1-phosphate + guanine  (system)
   Genes: deoD

1,2-dichlorobenzene degradation
1. 1,2-dichlorobenzene dioxygenase (RXN-9878)
   NADH + 1,2-dichlorobenzene + oxygen + H+ => (1R,2S)-3,4-dichlorocyclohexa-3,5-diene-1,2-diol + NAD+  (system)
   Genes: RUM_RS01160

1,2,4-trichlorobenzene degradation
1. 1,2,4-trichlorobenzene dioxygenase (RXN-9877)
   1,2,4-trichlorobenzene + NADH + oxygen + H+ => (1R,2S)-3,4,6-trichlorocyclohexa-3,5-diene-1,2-diol + NAD+  (system)
   Genes: RUM_RS01160

N6-L-threonylcarbamoyladenosine37-modified tRNA biosynthesis
1. N6-L-threonylcarbamoyladenine synthase (RXN-14570), EC 2.3.1.234
   (L-threonylcarbamoyl)adenylate + 16S -rRNA adenine => AMP + N6-L-threonylcarbamoyladenine37-tRNAs  (system)
   Genes: tsaD

pyrimidine ribonucleosides degradation
1. cytidine deaminase (CYTIDEAM2-RXN), EC 3.5.4.5
   cytidine + H+ + H2O => ammonium + uridine  (system)
   Genes: WP_049775557.1
2. uridine phosphorylase (URPHOS-RXN), EC 2.4.2.2, 2.4.2.3
   phosphate + uridine <=> alpha-D-ribose-1-phosphate + uracil  (system)
   Genes: RUM_RS11620

pyrimidine ribonucleosides salvage I
1. cytidine deaminase (CYTIDEAM2-RXN), EC 3.5.4.5
   cytidine + H+ + H2O => ammonium + uridine  (system)
   Genes: WP_049775557.1

pyrimidine ribonucleosides salvage II
1. cytidine deaminase (CYTIDEAM2-RXN), EC 3.5.4.5
   cytidine + H+ + H2O => ammonium + uridine  (system)
   Genes: WP_049775557.1

UTP and CTP dephosphorylation I
1. CTP synthetase;CTP synthase (CTPSYN-RXN), EC 6.3.4.2
   ATP + L-glutamine + UTP + H2O => ADP + CTP + L-glutamate + 2 H+ + phosphate  (system)
   Genes: RUM_RS06970

UTP and CTP dephosphorylation II
1. CTP synthetase;CTP synthase (CTPSYN-RXN), EC 6.3.4.2
   ATP + L-glutamine + UTP + H2O => ADP + CTP + L-glutamate + 2 H+ + phosphate  (system)
   Genes: RUM_RS06970

L-phenylalanine biosynthesis I
1. chorismate mutase (CHORISMATEMUT-RXN), EC 5.4.99.5
   chorismate <=> prephenate  (system)
   Genes: RUM_RS06435
2. prephenate dehydratase (PREPHENATEDEHYDRAT-RXN), EC 4.2.1.51
   prephenate + H+ <=> CO2 + 3-phenyl-2-oxopropanoate + H2O  (system)
   Genes: RUM_RS06435

L-phenylalanine biosynthesis II
1. chorismate mutase (CHORISMATEMUT-RXN), EC 5.4.99.5
   chorismate <=> prephenate  (system)
   Genes: RUM_RS06435

L-tyrosine biosynthesis I
1. chorismate mutase (CHORISMATEMUT-RXN), EC 5.4.99.5
   chorismate <=> prephenate  (system)
   Genes: RUM_RS06435

L-tyrosine biosynthesis II
1. chorismate mutase (CHORISMATEMUT-RXN), EC 5.4.99.5
   chorismate <=> prephenate  (system)
   Genes: RUM_RS06435

L-tyrosine biosynthesis III
1. chorismate mutase (CHORISMATEMUT-RXN), EC 5.4.99.5
   chorismate <=> prephenate  (system)
   Genes: RUM_RS06435

bacilysin biosynthesis
1. chorismate mutase (CHORISMATEMUT-RXN), EC 5.4.99.5
   chorismate <=> prephenate  (system)
   Genes: RUM_RS06435

salinosporamide A biosynthesis
1. chorismate mutase (CHORISMATEMUT-RXN), EC 5.4.99.5
   chorismate <=> prephenate  (system)
   Genes: RUM_RS06435
2. 5-chloro-5-deoxyribose 1 phosphate phosphatase (RXN-11716)
   5-chloro-5-deoxyribose 1-phosphate + H2O => 5-chloro-5-deoxy-D-ribose + phosphate  (system)
   Genes: RUM_RS01140
   Evidence: PMID 19590008

CMP phosphorylation
1. CMP kinase;cytidine monophosphate kinase (RXN-11832), EC 2.7.4.14, 2.7.4.25
   ATP + CMP <=> ADP + CDP  (system)
   Genes: cmk
2. CDP kinase (CDPKIN-RXN), EC 2.7.4.6
   ATP + CDP => ADP + CTP  (system)
   Genes: RUM_RS07235

tunicamycin biosynthesis
1. UTP diphosphatase;UTP pyrophosphatase (RXN-14139), EC 3.6.1.9
   UTP + H2O => diphosphate + H+ + UMP  (system)
   Genes: RUM_RS07570
   Evidence: PMID 12218018

3-dehydroquinate biosynthesis II (archaea)
1. aspartate kinase;aspartokinase (ASPARTATEKIN-RXN), EC 2.7.2.4
   ATP + L-aspartate => ADP + L-aspartyl-4-phosphate  (system)
   Genes: RUM_RS02090
2. aspartate semialdehyde dehydrogenase;aspartate-beta-semialdehyde dehydrogenase;aspartate-semialdehyde dehydrogenase (ASPARTATE-SEMIALDEHYDE-DEHYDROGENASE-RXN), EC 1.2.1.11
   L-aspartate 4-semialdehyde + NADP+ + phosphate <=> L-aspartyl-4-phosphate + NADPH + H+  (system)
   Genes: asd

L-homoserine biosynthesis
1. aspartate kinase;aspartokinase (ASPARTATEKIN-RXN), EC 2.7.2.4
   ATP + L-aspartate => ADP + L-aspartyl-4-phosphate  (system)
   Genes: RUM_RS02090
2. aspartate semialdehyde dehydrogenase;aspartate-beta-semialdehyde dehydrogenase;aspartate-semialdehyde dehydrogenase (ASPARTATE-SEMIALDEHYDE-DEHYDROGENASE-RXN), EC 1.2.1.11
   L-aspartate 4-semialdehyde + NADP+ + phosphate <=> L-aspartyl-4-phosphate + NADPH + H+  (system)
   Genes: asd

ectoine biosynthesis
1. aspartate kinase;aspartokinase (ASPARTATEKIN-RXN), EC 2.7.2.4
   ATP + L-aspartate => ADP + L-aspartyl-4-phosphate  (system)
   Genes: RUM_RS02090
2. aspartate semialdehyde dehydrogenase;aspartate-beta-semialdehyde dehydrogenase;aspartate-semialdehyde dehydrogenase (ASPARTATE-SEMIALDEHYDE-DEHYDROGENASE-RXN), EC 1.2.1.11
   L-aspartate 4-semialdehyde + NADP+ + phosphate <=> L-aspartyl-4-phosphate + NADPH + H+  (system)
   Genes: asd

grixazone biosynthesis
1. aspartate kinase;aspartokinase (ASPARTATEKIN-RXN), EC 2.7.2.4
   ATP + L-aspartate => ADP + L-aspartyl-4-phosphate  (system)
   Genes: RUM_RS02090
2. aspartate semialdehyde dehydrogenase;aspartate-beta-semialdehyde dehydrogenase;aspartate-semialdehyde dehydrogenase (ASPARTATE-SEMIALDEHYDE-DEHYDROGENASE-RXN), EC 1.2.1.11
   L-aspartate 4-semialdehyde + NADP+ + phosphate <=> L-aspartyl-4-phosphate + NADPH + H+  (system)
   Genes: asd

norspermidine biosynthesis
1. aspartate kinase;aspartokinase (ASPARTATEKIN-RXN), EC 2.7.2.4
   ATP + L-aspartate => ADP + L-aspartyl-4-phosphate  (system)
   Genes: RUM_RS02090
2. aspartate semialdehyde dehydrogenase;aspartate-beta-semialdehyde dehydrogenase;aspartate-semialdehyde dehydrogenase (ASPARTATE-SEMIALDEHYDE-DEHYDROGENASE-RXN), EC 1.2.1.11
   L-aspartate 4-semialdehyde + NADP+ + phosphate <=> L-aspartyl-4-phosphate + NADPH + H+  (system)
   Genes: asd

nitric oxide biosynthesis II (mammals)
1. arginosuccinate synthetase;argininosuccinate synthase (ARGSUCCINSYN-RXN), EC 6.3.4.5
   ATP + L-aspartate + L-citrulline => AMP + L-arginino-succinate + diphosphate + H+  (system)
   Genes: RUM_RS11380
2. argininosuccinate lyase;argininosuccinase (ARGSUCCINLYA-RXN), EC 4.3.2.1
   L-arginino-succinate <=> L-arginine + fumarate  (system)
   Genes: argH

4-hydroxy-2(1H)-quinolone biosynthesis
1. anthranilate synthase (ANTHRANSYN-RXN), EC 4.1.3.27
   chorismate + L-glutamine <=> anthranilate + L-glutamate + H+ + pyruvate  (system)
   Genes: trpE or trpD

acridone alkaloid biosynthesis
1. anthranilate synthase (ANTHRANSYN-RXN), EC 4.1.3.27
   chorismate + L-glutamine <=> anthranilate + L-glutamate + H+ + pyruvate  (system)
   Genes: trpE or trpD

CDP-D-mannitol biosynthesis
1. D-fructose-6-phosphate cytidylyltransferase (RXN-13745)
   CTP + beta-D-fructofuranose 6-phosphate + H+ => CDP-D-fructose + diphosphate  (system)
   Genes: RUM_RS00505
   Evidence: PMID 22833313
2. CDP-D-fructose reductase (RXN-13746)
   CDP-D-fructose + NADH-P-OR-NOP + H+ => CDP-D-mannitol + NAD(P)+  (system)
   Genes: WP_147645521.1
   Evidence: PMID 22833313

melibiose degradation
1. alpha-galactosidase;melibiose alpha-galactosidase (ALPHAGALACTOSID-RXN), EC 3.2.1.22
   melibiose + H2O => Galactose + D-Glucose  (system)
   Genes: RUM_RS01560
   Evidence: PMID 5418105, 976079

L-alanine biosynthesis I
1. alanine racemase (ALARACECAT-RXN), EC 5.1.1.1
   L-alanine <=> D-alanine  (system)
   Genes: alr

L-alanine degradation I
1. alanine racemase (ALARACECAT-RXN), EC 5.1.1.1
   L-alanine <=> D-alanine  (system)
   Genes: alr

L-arginine degradation III (arginine decarboxylase/agmatinase pathway)
1. agmatinase (AGMATIN-RXN), EC 3.5.3.11
   agmatine + H2O => putrescine + urea  (system)
   Genes: speB

putrescine biosynthesis I
1. agmatinase (AGMATIN-RXN), EC 3.5.3.11
   agmatine + H2O => putrescine + urea  (system)
   Genes: speB

putrescine biosynthesis IV
1. agmatinase (AGMATIN-RXN), EC 3.5.3.11
   agmatine + H2O => putrescine + urea  (system)
   Genes: speB

adenine and adenosine salvage I
1. adenosine phosphorylase (ADENPHOSPHOR-RXN), EC 2.4.2.1
   adenosine + phosphate <=> adenine + alpha-D-ribose-1-phosphate  (system)
   Genes: deoD

adenine and adenosine salvage V
1. adenosine phosphorylase (ADENPHOSPHOR-RXN), EC 2.4.2.1
   adenosine + phosphate <=> adenine + alpha-D-ribose-1-phosphate  (system)
   Genes: deoD

L-cysteine biosynthesis VI (from L-methionine)
1. S-adenosylhomocysteine nucleosidase (ADENOSYLHOMOCYSTEINE-NUCLEOSIDASE-RXN), EC 3.2.2.9
   S-adenosyl-L-homocysteine + H2O => adenine + S-ribosyl-L-homocysteine  (system)
   Genes: RUM_RS08180
2. S-ribosylhomocysteine lyase (RIBOSYLHOMOCYSTEINASE-RXN), EC 4.4.1.21
   S-ribosyl-L-homocysteine => autoinducer 2 + L-homocysteine  (system)
   Genes: WP_041326685.1

S-adenosyl-L-methionine cycle I
1. S-adenosylhomocysteine nucleosidase (ADENOSYLHOMOCYSTEINE-NUCLEOSIDASE-RXN), EC 3.2.2.9
   S-adenosyl-L-homocysteine + H2O => adenine + S-ribosyl-L-homocysteine  (system)
   Genes: RUM_RS08180
2. S-ribosylhomocysteine lyase (RIBOSYLHOMOCYSTEINASE-RXN), EC 4.4.1.21
   S-ribosyl-L-homocysteine => autoinducer 2 + L-homocysteine  (system)
   Genes: WP_041326685.1

autoinducer AI-2 biosynthesis I
1. S-adenosylhomocysteine nucleosidase (ADENOSYLHOMOCYSTEINE-NUCLEOSIDASE-RXN), EC 3.2.2.9
   S-adenosyl-L-homocysteine + H2O => adenine + S-ribosyl-L-homocysteine  (system)
   Genes: RUM_RS08180
2. S-ribosylhomocysteine lyase (RIBOSYLHOMOCYSTEINASE-RXN), EC 4.4.1.21
   S-ribosyl-L-homocysteine => autoinducer 2 + L-homocysteine  (system)
   Genes: WP_041326685.1

autoinducer AI-2 biosynthesis II (Vibrio)
1. S-adenosylhomocysteine nucleosidase (ADENOSYLHOMOCYSTEINE-NUCLEOSIDASE-RXN), EC 3.2.2.9
   S-adenosyl-L-homocysteine + H2O => adenine + S-ribosyl-L-homocysteine  (system)
   Genes: RUM_RS08180
2. S-ribosylhomocysteine lyase (RIBOSYLHOMOCYSTEINASE-RXN), EC 4.4.1.21
   S-ribosyl-L-homocysteine => autoinducer 2 + L-homocysteine  (system)
   Genes: WP_041326685.1

fatty acid beta-oxidation (peroxisome, yeast)
1. fatty acid:CoA ligase (AMP-forming);Long-chain-fatty-acid--CoA ligase 5;fatty acid-CoA ligase;Long-chain-fatty-acid--CoA ligase ACSBG1;short chain acyl-CoA synthetase;Long-chain-fatty-acid--CoA ligase 6;fatty acyl-CoA synthetase;Long-chain-fatty-acid--CoA ligase 3;2,3,4-saturated fatty acyl-CoA ligase;long-chain acyl-CoA synthetase;Long-chain-fatty-acid--CoA ligase ACSBG2;Long-chain-fatty-acid--CoA ligase 4 (ACYLCOASYN-RXN), EC 6.2.1.3
   ATP + CoA + CPD66-39 => AMP + diphosphate + Saturated-Fatty-Acyl-CoA  (system)
   Genes: RUM_RS02690 or RUM_RS05500 or RUM_RS10695

holomycin biosynthesis
1. holomycin non-ribosomal peptide synthase (RXN-16877)
   Cys-Cys-HlmE => 4-amino-2-(methanethioyl)-5-oxo-3-sulfanylpyrrolidine-2-carboxyl-[HlmE non-ribosomal peptide synthetase]  (system)
   Genes: RUM_RS00325
2. holomycin non-ribosomal peptide synthase (RXN-16874)
   ATP + L-cysteine + ACP => AMP + Cysteinyl-cysteinyl-carrier-proteins + diphosphate  (system)
   Genes: RUM_RS00325

L-cysteine biosynthesis I
1. serine acetyltransferase;serine O-acetyltransferase (SERINE-O-ACETTRAN-RXN), EC 2.3.1.30
   acetyl-CoA + L-serine => O-acetyl-L-serine + CoA  (system)
   Genes: epsC
2. cysteine synthase;L-cysteine synthase;O-acetylserine sulfhydrylase (ACSERLY-RXN), EC 2.5.1.47
   O-acetyl-L-serine + hydrogen sulfide <=> acetate + L-cysteine + H+  (system)
   Genes: cysK or RUM_RS10300

L-ornithine biosynthesis I
1. acetylornithine aminotransferase;acetylornithine transaminase;N-acetylornithine aminotransferase (ACETYLORNTRANSAM-RXN), EC 2.6.1.11
   2-oxoglutarate + N-acetyl-L-ornithine <=> N-acetyl-L-glutamate 5-semialdehyde + L-glutamate  (system)
   Genes: RUM_RS11415

L-homocysteine biosynthesis
1. O-acetylhomoserine sulfhydrylase (ACETYLHOMOSER-CYS-RXN), EC 2.5.1.49
   O-acetyl-L-homoserine + hydrogen sulfide <=> acetate + L-homocysteine + H+  (system)
   Genes: RUM_RS03500 or WP_041326247.1

L-isoleucine biosynthesis I (from threonine)
1. (S)-2-aceto-2-hydroxybutanoate synthase;acetohydroxybutanoate synthase;pyruvate:2-oxobutanoate acetaldehydetransferase (decarboxylating) (ACETOOHBUTSYN-RXN), EC 2.2.1.6
   2-oxobutanoate + H+ + pyruvate => (S)-2-aceto-2-hydroxybutanoate + CO2  (system)
   Genes: ilvN or ilvB